585528.11 (emmamglass/bacterialvaginosis_interactions): Starch and sucrose metabolism
Organism: Gardnerella vaginalis ATCC 14018 = JCM 11026
13 reactions and 19 genes.
The model file names no subsystems; reactions are grouped by the subsystem or pathway that their identifiers have in BiGG, VMH, KEGG or MetaCyc, so a group may be only a fragment of its pathway.
The model names genes by KEGG entries, such as now:GBF35_11770. These are probably homologs, not this organism's own genes.

1. D-Glucoside glucohydrolase (rxn06403_c), EC 3.2.1.21
   D-Glucoside + H2O ⇌ D-Glucose + ROH  (cytosol)
   Genes: now:GBF35_11770 or noa:BKM31_32915

2. Cellobiose Glucohydrolase (rxn33580_c), EC 3.2.1.21
   CELB + H2O ⇌ 2 beta-D-Glucose  (cytosol)
   Genes: now:GBF35_11770 or noa:BKM31_32915

3. Isomaltose 6-alpha-D-glucanohydrolase (rxn15233_c), EC 3.2.1.10
   Brachiose + H2O ⇌ beta-D-Glucose + ALPHA-D-GLUCOSE  (cytosol)
   Genes: gvg:HMPREF0421_20204

4. 1,4-beta-D-Glucan glucohydrolase (rxn15522_c), EC 3.2.1.74
   H2O + Cellohexaose ⇌ Cellopentaose + beta-D-Glucose  (cytosol)

5. 1,4-beta-D-Glucan glucohydrolase (rxn15427_c), EC 3.2.1.74
   H2O + Cellopentaose ⇌ beta-D-Glucose + Cellotetraose  (cytosol)

6. Maltose:phosphate 1-beta-D-glucosyltransferase (rxn15222_c), EC 2.4.1.8
   beta-D-Glucose 1-phosphate + ALPHA-D-GLUCOSE → Maltose + Phosphate  (cytosol)
   Genes: cale:FDN13_04460

7. maltose glucohydrolase (rxn32595_c), EC 3.2.1.20
   H2O + Maltose ⇌ 2 ALPHA-D-GLUCOSE  (cytosol)
   Genes: aft:BBF96_01660 or ane:AN27039_2097 or bfr:BF1397

8. R06088 (rxn28256_c), EC 3.2.1.20, 3.2.1.26, 3.2.1.48
   H2O + Sucrose ⇌ FRUCTOSE + ALPHA-D-GLUCOSE  (cytosol)
   Genes: aft:BBF96_01660 or ane:AN27039_2097 or bfr:BF1397

9. 1,4-beta-D-Glucan glucohydrolase (rxn15521_c), EC 3.2.1.74
   Celloheptaose + H2O ⇌ Cellohexaose + ALPHA-D-GLUCOSE  (cytosol)

10. Hexokinase (rxn38344_c), EC 2.7.1.1, 2.7.1.4
   ATP + FRUCTOSE ⇌ ADP + H+ + 6-O-phosphonato-beta-D-fructofuranose  (cytosol)
   Genes: gvh:HMPREF9231_0350

11. Maltose alpha-D-glucosylmutase (rxn15226_c), EC 5.4.99.16
   Maltose ⇌ TRHL  (cytosol)
   Genes: gvg:HMPREF0421_20243

12. beta-D-Glucose 1-phosphate 1,6-phosphomutase (rxn01967_c), EC 5.4.2.6
   beta-D-Glucose 1-phosphate ⇌ beta-D-Glucose 6-phosphate  (cytosol)
   Genes: gvg:HMPREF0421_21248 or mbu:Mbur_1556 or aarg:Aargi30884_05980

13. 1,4-alpha-D-Glucan:orthophosphate alpha-D-glucosyltransferase (rxn31426_c), EC 2.4.1.1
   Amylose + Glucose-1-phosphate ⇌ Starch + Phosphate  (cytosol)
   Genes: gvg:HMPREF0421_20239 or gvg:HMPREF0421_20237 or gvg:HMPREF0421_21227 or gvg:HMPREF0421_20150 or cpf:CPF_1087 or gvg:HMPREF0421_21288 or thf:MA03_05655